Pyrimidine metabolism in Staphylococcus cohnii subsp cohnii 532
Subsystem of EMBL GEMs Staphylococcus cohnii subsp cohnii 532, a genome-scale metabolic model of Staphylococcus cohnii subsp cohnii 532. It holds 3 reactions and 3 genes.
The model file names no subsystems; reactions are grouped by the subsystem or pathway that their identifiers have in BiGG, VMH, KEGG or MetaCyc, so a group may be only a fragment of its pathway.

1. DCMP deaminase (DCMPDA), EC 3.5.4.12
   DCMP + H+ + H2O <-> DUMP + Ammonium  (cytosol)
   Genes: WP_046208130.1

2. Pyrimidine-nucleoside phosphorylase (cytosine) (PYNP1), EC 2.4.2.2
   Cytosine + Alpha-D-Ribose 1-phosphate -> Cytidine + Phosphate  (cytosol)
   Genes: WP_046208785.1

3. Uridine kinase (ITP:Uridine) (URIK3), EC 2.7.1.48
   ITP + Uridine -> H+ + IDP + UMP  (cytosol)
   Genes: WP_046208114.1

Genes: WP_046208130.1, WP_046208785.1, WP_046208114.1